De Novo Triacylglycerol Biosynthesis TG(18:0/18:1(9Z)/18:1(9Z)) (SMP0065844, PW066854)

Organism: Mus musculus
Category: Metabolic

Summary
A triglyceride (TG, triacylglycerol, TAG, or triacylglyceride) is an ester derived from glycerol and three fatty acids. Triglycerides are the main constituents of body fat in humans and other animals, as well as vegetable fat. They are also present in the blood to enable the bidirectional transference of adipose fat and blood glucose from the liver, and are a major component of human skin oils (Wikipedia). De novo biosynthesis of triglycerides is also known as the phosphatidic acid pathway, and it is mainly associated with the liver and adipose tissue. All membrane-localized enzymes are coloured dark green in the image. First, dihydroxyacetone phosphate (or glycerone phosphate) from glycolysis is used by the cytosolic enzyme glycerol-3-phosphate dehydrogenase [NAD(+)] to synthesize sn-glycerol 3-phosphate. Second, the mitochondrial outer membrane enzyme glycerol-3-phosphate acyltransferase esterifies an acyl-group to the sn-1 position of sn-glycerol 3-phosphate to form 1-acyl-sn-glycerol 3-phosphate (lysophosphatidic acid or LPA). The next three steps are localized to the endoplasmic reticulum membrane. The enzyme 1-acyl-sn-glycerol-3-phosphate acyltransferase converts LPA into phosphatidic acid (1,2-diacyl-sn-glycerol 3-phosphate) by esterifying an acyl-group to the sn-2 position of the glycerol backbone. Next, magnesium-dependent phosphatidate phosphatase catalyzes the conversion of phosphatidic acid into diacylglycerol. Last, the enzyme diacylglycerol O-acyltransferase synthesizes triacylglycerol from diacylglycerol and a fatty acyl-CoA.

Proteins
Diacylglycerol O-acyltransferase 1 (Dgat1, Q9Z2A7); Glycerol-3-phosphate acyltransferase 1, mitochondrial (Gpam, Q61586); Phosphatidate phosphatase LPIN1 (Lpin1, Q91ZP3); 1-acyl-sn-glycerol-3-phosphate acyltransferase beta (Agpat2, Q8K3K7); Glycerol-3-phosphate dehydrogenase [NAD(+)], cytoplasmic (Gpd1, P13707)

Metabolites
Coenzyme A; DG(18:0/18:1(9Z)/0:0); Dihydroxyacetone phosphate; Glycerol 3-phosphate; Hydrogen Ion; LPA(18:0/0:0); NAD; NADH; Oleoyl-CoA; PA(18:0/18:1(9Z)); Phosphate; Stearoyl-CoA; TG(18:0/18:1(9Z)/18:1(9Z))[iso3]; Water

Steps
1. NADH + Dihydroxyacetone phosphate + Hydrogen Ion => NAD + Glycerol 3-phosphate; catalyst: Glycerol-3-phosphate dehydrogenase [NAD(+)], cytoplasmic (Gpd1)
2. Stearoyl-CoA + Glycerol 3-phosphate => Coenzyme A + LPA(18:0/0:0); catalyst: Glycerol-3-phosphate acyltransferase 1, mitochondrial (Gpam)
3. Transport: LPA(18:0/0:0) [Mitochondrial Outer Membrane] => LPA(18:0/0:0) [Endoplasmic Reticulum Membrane]
4. LPA(18:0/0:0) + Oleoyl-CoA => Coenzyme A + PA(18:0/18:1(9Z)); catalyst: 1-acyl-sn-glycerol-3-phosphate acyltransferase beta (Agpat2)
5. Water + PA(18:0/18:1(9Z)) => DG(18:0/18:1(9Z)/0:0) + Phosphate; catalyst: Phosphatidate phosphatase LPIN1 (Lpin1)
6. DG(18:0/18:1(9Z)/0:0) + Oleoyl-CoA => TG(18:0/18:1(9Z)/18:1(9Z))[iso3] + Coenzyme A; catalyst: Diacylglycerol O-acyltransferase 1 (Dgat1)

Linked pathways
Glycolysis via Dihydroxyacetone phosphate